v4.1.2 (JBiaggi/GECKO): Fatty acid elongation
Organism: Yarrowia lipolytica
49 reactions and 7 genes.

1. peroxisomal acyl-CoA thioesterase (y000844), EC 3.1.2.2
   2.88431 prot_Q6C1N6 [cytoplasm] + decanoyl-CoA [peroxisome] + H2O [peroxisome] → coenzyme A [peroxisome] + decanoate [peroxisome] + H+ [peroxisome]
   Genes: YALI0F14729g
   Evidence: PMID 10092594
   Note: Reaction included due to orthology with S. cerevisiae gene, added by getModelFromHomology

2. peroxisomal acyl-CoA thioesterase (y000845), EC 3.1.2.2
   3.14898 prot_Q6C1N6 [cytoplasm] + H2O [peroxisome] + lauroyl-CoA [peroxisome] → coenzyme A [peroxisome] + H+ [peroxisome] + laurate [peroxisome]
   Genes: YALI0F14729g
   Evidence: PMID 10092594
   Note: Reaction included due to orthology with S. cerevisiae gene, added by getModelFromHomology

3. peroxisomal acyl-CoA thioesterase (y000847), EC 3.1.2.2
   3.81863 prot_Q6C1N6 [cytoplasm] + H2O [peroxisome] + palmitoyl-CoA [peroxisome] → coenzyme A [peroxisome] + H+ [peroxisome] + palmitate [peroxisome]
   Genes: YALI0F14729g
   Evidence: PMID 10092594
   Note: Reaction included due to orthology with S. cerevisiae gene, added by getModelFromHomology

4. peroxisomal acyl-CoA thioesterase (y000848), EC 3.1.2.2
   3.42229 prot_Q6C1N6 [cytoplasm] + H2O [peroxisome] + myristoyl-CoA [peroxisome] → coenzyme A [peroxisome] + H+ [peroxisome] + myristate [peroxisome]
   Genes: YALI0F14729g
   Evidence: PMID 10092594
   Note: Reaction included due to orthology with S. cerevisiae gene, added by getModelFromHomology

5. peroxisomal acyl-CoA thioesterase (y000849), EC 3.1.2.2
   4.23767 prot_Q6C1N6 [cytoplasm] + H2O [peroxisome] + stearoyl-CoA [peroxisome] → coenzyme A [peroxisome] + H+ [peroxisome] + stearate [peroxisome]
   Genes: YALI0F14729g
   Evidence: PMID 10092594
   Note: Reaction included due to orthology with S. cerevisiae gene, added by getModelFromHomology

6. peroxisomal acyl-CoA thioesterase (y000850), EC 3.1.2.2
   2.61601 prot_Q6C1N6 [cytoplasm] + H2O [peroxisome] + octanoyl-CoA [peroxisome] → coenzyme A [peroxisome] + H+ [peroxisome] + octanoate [peroxisome]
   Genes: YALI0F14729g
   Evidence: PMID 10092594
   Note: Reaction included due to orthology with S. cerevisiae gene, added by getModelFromHomology

7. enoyl-ACP reductase (butanoyl-ACP) (y002151), EC 1.3.1.104
   0.297302 prot_Q6CBE4 [cytoplasm] + H+ [mitochondrion] + NADPH [mitochondrion] + trans-but-2-enoyl-ACP [mitochondrion] → NADP(+) [mitochondrion] + butanoyl-ACP [mitochondrion]
   Genes: YALI0C19624g
   Evidence: PMID 11509667
   Note: Reaction included due to orthology and bidirectional BLAST with S. cerevisiae gene, added by getModelFromHomology

8. enoyl-ACP reductase (hexanoyl-ACP) (y002152), EC 1.3.1.104
   0.297302 prot_Q6CBE4 [cytoplasm] + H+ [mitochondrion] + NADPH [mitochondrion] + trans-hex-2-enoyl-ACP [mitochondrion] → NADP(+) [mitochondrion] + hexanoyl-ACP [mitochondrion]
   Genes: YALI0C19624g
   Evidence: PMID 11509667
   Note: Reaction included due to orthology and bidirectional BLAST with S. cerevisiae gene, added by getModelFromHomology

9. enoyl-ACP reductase (octanoyl-ACP) (y002153), EC 1.3.1.104
   0.297302 prot_Q6CBE4 [cytoplasm] + H+ [mitochondrion] + NADPH [mitochondrion] + trans-oct-2-enoyl-ACP [mitochondrion] → NADP(+) [mitochondrion] + octanoyl-ACP [mitochondrion]
   Genes: YALI0C19624g
   Evidence: PMID 11509667
   Note: Reaction included due to orthology and bidirectional BLAST with S. cerevisiae gene, added by getModelFromHomology

10. elongase I (3-oxotetradecanoyl-CoA) (y002154), EC 2.3.1.199
   27.9977 prot_Q6CDY7 [cytoplasm] + lauroyl-CoA [endoplasmic reticulum membrane] + malonyl-CoA [endoplasmic reticulum membrane] + H+ [endoplasmic reticulum membrane] → carbon dioxide [endoplasmic reticulum membrane] + coenzyme A [endoplasmic reticulum membrane] + 3-oxotetradecanoyl-CoA [endoplasmic reticulum membrane]
   Genes: YALI0B20196g
   Evidence: PMID 22345606
   Note: Reaction included due to bidirectional BLAST with S. cerevisiae gene, added by getModelFromHomology

11. B-ketoacyl-CoA reductase ((S)-3-hydroxytetradecanoyl-CoA) (y002161), EC 1.1.1.330
   0.417887 prot_Q6CHP1 [cytoplasm] + H+ [endoplasmic reticulum membrane] + 3-oxotetradecanoyl-CoA [endoplasmic reticulum membrane] + NADPH [endoplasmic reticulum membrane] → NADP(+) [endoplasmic reticulum membrane] + (S)-3-hydroxytetradecanoyl-CoA [endoplasmic reticulum membrane]
   Genes: YALI0A06787g
   Evidence: PMID 22345606
   Note: Reaction included due to orthology and bidirectional BLAST with S. cerevisiae gene, added by getModelFromHomology

12. B-hydroxyacyl-CoA dehydratase (trans-tetradec-2-enoyl-CoA) (y002168), EC 4.2.1.134
   5.32277 prot_Q6C203 [cytoplasm] + (S)-3-hydroxytetradecanoyl-CoA [endoplasmic reticulum membrane] → H2O [endoplasmic reticulum membrane] + trans-tetradec-2-enoyl-CoA [endoplasmic reticulum membrane]
   Genes: YALI0F11935g
   Evidence: PMID 22345606
   Note: Reaction included due to orthology with S. cerevisiae gene, added by getModelFromHomology

13. B-hydroxyacyl-CoA dehydratase (trans-tetradec-2-enoyl-CoA) (reversible) (y002168_REV), EC 4.2.1.134
   6.02777 prot_Q6C203 [cytoplasm] + H2O [endoplasmic reticulum membrane] + trans-tetradec-2-enoyl-CoA [endoplasmic reticulum membrane] → (S)-3-hydroxytetradecanoyl-CoA [endoplasmic reticulum membrane]
   Genes: YALI0F11935g
   Evidence: PMID 22345606
   Note: Reaction included due to orthology with S. cerevisiae gene, added by getModelFromHomology

14. trans-2-enoyl-CoA reductase (n-C14:0CoA) (y002175), EC 1.3.1.93
   69.9179 prot_Q6CHU1 [cytoplasm] + H+ [endoplasmic reticulum membrane] + NADPH [endoplasmic reticulum membrane] + trans-tetradec-2-enoyl-CoA [endoplasmic reticulum membrane] → myristoyl-CoA [endoplasmic reticulum membrane] + NADP(+) [endoplasmic reticulum membrane]
   Genes: YALI0A04983g
   Evidence: PMID 22345606
   Note: Reaction included due to orthology with S. cerevisiae gene, added by getModelFromHomology

15. elongase I (3-oxopalmitoyl-CoA) (y002155), EC 2.3.1.199
   28.3258 prot_Q6CDY7 [cytoplasm] + malonyl-CoA [endoplasmic reticulum membrane] + H+ [endoplasmic reticulum membrane] + myristoyl-CoA [endoplasmic reticulum membrane] → carbon dioxide [endoplasmic reticulum membrane] + coenzyme A [endoplasmic reticulum membrane] + 3-oxopalmitoyl-CoA [endoplasmic reticulum membrane]
   Genes: YALI0B20196g
   Evidence: PMID 22345606
   Note: Reaction included due to bidirectional BLAST with S. cerevisiae gene, added by getModelFromHomology

16. B-ketoacyl-CoA reductase ((S)-3-hydroxypalmitoyl-CoA) (y002162), EC 1.1.1.330
   0.439546 prot_Q6CHP1 [cytoplasm] + H+ [endoplasmic reticulum membrane] + 3-oxopalmitoyl-CoA [endoplasmic reticulum membrane] + NADPH [endoplasmic reticulum membrane] → NADP(+) [endoplasmic reticulum membrane] + (S)-3-hydroxypalmitoyl-CoA [endoplasmic reticulum membrane]
   Genes: YALI0A06787g
   Evidence: PMID 22345606
   Note: Reaction included due to orthology and bidirectional BLAST with S. cerevisiae gene, added by getModelFromHomology

17. B-hydroxyacyl-CoA dehydratase (trans-hexadec-2-enoyl-CoA) (y002169), EC 4.2.1.134
   5.24684 prot_Q6C203 [cytoplasm] + (S)-3-hydroxypalmitoyl-CoA [endoplasmic reticulum membrane] → H2O [endoplasmic reticulum membrane] + trans-hexadec-2-enoyl-CoA [endoplasmic reticulum membrane]
   Genes: YALI0F11935g
   Evidence: PMID 22345606
   Note: Reaction included due to orthology with S. cerevisiae gene, added by getModelFromHomology

18. B-hydroxyacyl-CoA dehydratase (trans-hexadec-2-enoyl-CoA) (reversible) (y002169_REV), EC 4.2.1.134
   5.88678 prot_Q6C203 [cytoplasm] + H2O [endoplasmic reticulum membrane] + trans-hexadec-2-enoyl-CoA [endoplasmic reticulum membrane] → (S)-3-hydroxypalmitoyl-CoA [endoplasmic reticulum membrane]
   Genes: YALI0F11935g
   Evidence: PMID 22345606
   Note: Reaction included due to orthology with S. cerevisiae gene, added by getModelFromHomology

19. trans-2-enoyl-CoA reductase (n-C16:0CoA) (y002176), EC 1.3.1.93
   69.778 prot_Q6CHU1 [cytoplasm] + H+ [endoplasmic reticulum membrane] + NADPH [endoplasmic reticulum membrane] + trans-hexadec-2-enoyl-CoA [endoplasmic reticulum membrane] → palmitoyl-CoA [endoplasmic reticulum membrane] + NADP(+) [endoplasmic reticulum membrane]
   Genes: YALI0A04983g
   Evidence: PMID 22345606
   Note: Reaction included due to orthology with S. cerevisiae gene, added by getModelFromHomology

20. elongase II (3-oxooctadecanoyl-CoA) (y002156), EC 2.3.1.199
   28.6379 prot_Q6CDY7 [cytoplasm] + malonyl-CoA [endoplasmic reticulum membrane] + H+ [endoplasmic reticulum membrane] + palmitoyl-CoA [endoplasmic reticulum membrane] → carbon dioxide [endoplasmic reticulum membrane] + coenzyme A [endoplasmic reticulum membrane] + 3-oxooctadecanoyl-CoA [endoplasmic reticulum membrane]
   Genes: YALI0B20196g
   Evidence: PMID 22345606
   Note: Reaction included due to bidirectional BLAST with S. cerevisiae gene, added by getModelFromHomology

21. B-ketoacyl-CoA reductase (3-hydroxyoctadecanoyl-CoA) (y002163), EC 1.1.1.330
   0.460274 prot_Q6CHP1 [cytoplasm] + H+ [endoplasmic reticulum membrane] + 3-oxooctadecanoyl-CoA [endoplasmic reticulum membrane] + NADPH [endoplasmic reticulum membrane] → NADP(+) [endoplasmic reticulum membrane] + 3-hydroxyoctadecanoyl-CoA [endoplasmic reticulum membrane]
   Genes: YALI0A06787g
   Evidence: PMID 22345606
   Note: Reaction included due to orthology and bidirectional BLAST with S. cerevisiae gene, added by getModelFromHomology

22. B-hydroxyacyl-CoA dehydratase (trans-octadec-2-enoyl-CoA) (y002170), EC 4.2.1.134
   5.17905 prot_Q6C203 [cytoplasm] + 3-hydroxyoctadecanoyl-CoA [endoplasmic reticulum membrane] → H2O [endoplasmic reticulum membrane] + trans-octadec-2-enoyl-CoA [endoplasmic reticulum membrane]
   Genes: YALI0F11935g
   Evidence: PMID 22345606
   Note: Reaction included due to orthology with S. cerevisiae gene, added by getModelFromHomology

23. B-hydroxyacyl-CoA dehydratase (trans-octadec-2-enoyl-CoA) (reversible) (y002170_REV), EC 4.2.1.134
   5.78704 prot_Q6C203 [cytoplasm] + H2O [endoplasmic reticulum membrane] + trans-octadec-2-enoyl-CoA [endoplasmic reticulum membrane] → 3-hydroxyoctadecanoyl-CoA [endoplasmic reticulum membrane]
   Genes: YALI0F11935g
   Evidence: PMID 22345606
   Note: Reaction included due to orthology with S. cerevisiae gene, added by getModelFromHomology

24. trans-2-enoyl-CoA reductase (n-C18:0CoA) (y002177), EC 1.3.1.93
   69.6386 prot_Q6CHU1 [cytoplasm] + H+ [endoplasmic reticulum membrane] + NADPH [endoplasmic reticulum membrane] + trans-octadec-2-enoyl-CoA [endoplasmic reticulum membrane] → stearoyl-CoA [endoplasmic reticulum membrane] + NADP(+) [endoplasmic reticulum membrane]
   Genes: YALI0A04983g
   Evidence: PMID 22345606
   Note: Reaction included due to orthology with S. cerevisiae gene, added by getModelFromHomology

25. elongase II or III (3-oxoicosanoyl-CoA) (y002157), EC 2.3.1.199
   28.9812 prot_Q6CDY7 [cytoplasm] + malonyl-CoA [endoplasmic reticulum membrane] + H+ [endoplasmic reticulum membrane] + stearoyl-CoA [endoplasmic reticulum membrane] → carbon dioxide [endoplasmic reticulum membrane] + coenzyme A [endoplasmic reticulum membrane] + 3-oxoicosanoyl-CoA [endoplasmic reticulum membrane]
   Genes: YALI0B20196g
   Evidence: PMID 22345606
   Note: Reaction included due to orthology and bidirectional BLAST with S. cerevisiae gene, added by getModelFromHomology

26. B-ketoacyl-CoA reductase (3-hydroxyicosanoyl-CoA) (y002164), EC 1.1.1.330
   0.480104 prot_Q6CHP1 [cytoplasm] + H+ [endoplasmic reticulum membrane] + 3-oxoicosanoyl-CoA [endoplasmic reticulum membrane] + NADPH [endoplasmic reticulum membrane] → NADP(+) [endoplasmic reticulum membrane] + 3-hydroxyicosanoyl-CoA [endoplasmic reticulum membrane]
   Genes: YALI0A06787g
   Evidence: PMID 22345606
   Note: Reaction included due to orthology and bidirectional BLAST with S. cerevisiae gene, added by getModelFromHomology

27. B-hydroxyacyl-CoA dehydratase (trans-icos-2-enoyl-CoA) (y002171), EC 4.2.1.134
   5.12827 prot_Q6C203 [cytoplasm] + 3-hydroxyicosanoyl-CoA [endoplasmic reticulum membrane] → H2O [endoplasmic reticulum membrane] + trans-icos-2-enoyl-CoA [endoplasmic reticulum membrane]
   Genes: YALI0F11935g
   Evidence: PMID 22345606
   Note: Reaction included due to orthology with S. cerevisiae gene, added by getModelFromHomology

28. B-hydroxyacyl-CoA dehydratase (trans-icos-2-enoyl-CoA) (reversible) (y002171_REV), EC 4.2.1.134
   0.0586375 prot_Q6C203 [cytoplasm] + H2O [endoplasmic reticulum membrane] + trans-icos-2-enoyl-CoA [endoplasmic reticulum membrane] → 3-hydroxyicosanoyl-CoA [endoplasmic reticulum membrane]
   Genes: YALI0F11935g
   Evidence: PMID 22345606
   Note: Reaction included due to orthology with S. cerevisiae gene, added by getModelFromHomology

29. trans-2-enoyl-CoA reductase (n-C20:0CoA) (y002178), EC 1.3.1.93
   0.271681 prot_Q6CHU1 [cytoplasm] + H+ [endoplasmic reticulum membrane] + NADPH [endoplasmic reticulum membrane] + trans-icos-2-enoyl-CoA [endoplasmic reticulum membrane] → icosanoyl-CoA [endoplasmic reticulum membrane] + NADP(+) [endoplasmic reticulum membrane]
   Genes: YALI0A04983g
   Evidence: PMID 22345606
   Note: Reaction included due to orthology with S. cerevisiae gene, added by getModelFromHomology

30. elongase II or III (3-oxodocosanoyl-CoA) (y002158), EC 2.3.1.199
   29.3743 prot_Q6CDY7 [cytoplasm] + malonyl-CoA [endoplasmic reticulum membrane] + H+ [endoplasmic reticulum membrane] + icosanoyl-CoA [endoplasmic reticulum membrane] → carbon dioxide [endoplasmic reticulum membrane] + coenzyme A [endoplasmic reticulum membrane] + 3-oxodocosanoyl-CoA [endoplasmic reticulum membrane]
   Genes: YALI0B20196g
   Evidence: PMID 22345606
   Note: Reaction included due to orthology and bidirectional BLAST with S. cerevisiae gene, added by getModelFromHomology

31. B-ketoacyl-CoA reductase (3-hydroxydocosanoyl-CoA) (y002165), EC 1.1.1.330
   0.49908 prot_Q6CHP1 [cytoplasm] + H+ [endoplasmic reticulum membrane] + 3-oxodocosanoyl-CoA [endoplasmic reticulum membrane] + NADPH [endoplasmic reticulum membrane] → NADP(+) [endoplasmic reticulum membrane] + 3-hydroxydocosanoyl-CoA [endoplasmic reticulum membrane]
   Genes: YALI0A06787g
   Evidence: PMID 22345606
   Note: Reaction included due to orthology and bidirectional BLAST with S. cerevisiae gene, added by getModelFromHomology

32. B-hydroxyacyl-CoA dehydratase (trans-docos-2-enoyl-CoA) (y002172), EC 4.2.1.134
   5.08387 prot_Q6C203 [cytoplasm] + 3-hydroxydocosanoyl-CoA [endoplasmic reticulum membrane] → H2O [endoplasmic reticulum membrane] + trans-docos-2-enoyl-CoA [endoplasmic reticulum membrane]
   Genes: YALI0F11935g
   Evidence: PMID 22345606
   Note: Reaction included due to orthology with S. cerevisiae gene, added by getModelFromHomology

33. B-hydroxyacyl-CoA dehydratase (trans-docos-2-enoyl-CoA) (reversible) (y002172_REV), EC 4.2.1.134
   6.48121 prot_Q6C203 [cytoplasm] + H2O [endoplasmic reticulum membrane] + trans-docos-2-enoyl-CoA [endoplasmic reticulum membrane] → 3-hydroxydocosanoyl-CoA [endoplasmic reticulum membrane]
   Genes: YALI0F11935g
   Evidence: PMID 22345606
   Note: Reaction included due to orthology with S. cerevisiae gene, added by getModelFromHomology

34. trans-2-enoyl-CoA reductase (n-C22:0CoA) (y002179), EC 1.3.1.93
   62.8212 prot_Q6CHU1 [cytoplasm] + H+ [endoplasmic reticulum membrane] + NADPH [endoplasmic reticulum membrane] + trans-docos-2-enoyl-CoA [endoplasmic reticulum membrane] → docosanoyl-CoA [endoplasmic reticulum membrane] + NADP(+) [endoplasmic reticulum membrane]
   Genes: YALI0A04983g
   Evidence: PMID 22345606
   Note: Reaction included due to orthology with S. cerevisiae gene, added by getModelFromHomology

35. elongase II or III (3-oxotetracosanoyl-CoA) (y002159), EC 2.3.1.199
   29.7356 prot_Q6CDY7 [cytoplasm] + malonyl-CoA [endoplasmic reticulum membrane] + H+ [endoplasmic reticulum membrane] + docosanoyl-CoA [endoplasmic reticulum membrane] → carbon dioxide [endoplasmic reticulum membrane] + coenzyme A [endoplasmic reticulum membrane] + 3-oxotetracosanoyl-CoA [endoplasmic reticulum membrane]
   Genes: YALI0B20196g
   Evidence: PMID 22345606
   Note: Reaction included due to orthology and bidirectional BLAST with S. cerevisiae gene, added by getModelFromHomology

36. B-ketoacyl-CoA reductase (3-hydroxytetracosanoyl-CoA) (y002166), EC 1.1.1.330
   0.51724 prot_Q6CHP1 [cytoplasm] + H+ [endoplasmic reticulum membrane] + 3-oxotetracosanoyl-CoA [endoplasmic reticulum membrane] + NADPH [endoplasmic reticulum membrane] → NADP(+) [endoplasmic reticulum membrane] + 3-hydroxytetracosanoyl-CoA [endoplasmic reticulum membrane]
   Genes: YALI0A06787g
   Evidence: PMID 22345606
   Note: Reaction included due to orthology and bidirectional BLAST with S. cerevisiae gene, added by getModelFromHomology

37. B-hydroxyacyl-CoA dehydratase (trans-tetracos-2-enoyl-CoA) (y002173), EC 4.2.1.134
   5.04328 prot_Q6C203 [cytoplasm] + 3-hydroxytetracosanoyl-CoA [endoplasmic reticulum membrane] → H2O [endoplasmic reticulum membrane] + trans-tetracos-2-enoyl-CoA [endoplasmic reticulum membrane]
   Genes: YALI0F11935g
   Evidence: PMID 22345606
   Note: Reaction included due to orthology with S. cerevisiae gene, added by getModelFromHomology

38. B-hydroxyacyl-CoA dehydratase (trans-tetracos-2-enoyl-CoA) (reversible) (y002173_REV), EC 4.2.1.134
   0.0586375 prot_Q6C203 [cytoplasm] + H2O [endoplasmic reticulum membrane] + trans-tetracos-2-enoyl-CoA [endoplasmic reticulum membrane] → 3-hydroxytetracosanoyl-CoA [endoplasmic reticulum membrane]
   Genes: YALI0F11935g
   Evidence: PMID 22345606
   Note: Reaction included due to orthology with S. cerevisiae gene, added by getModelFromHomology

39. trans-2-enoyl-CoA reductase (n-C24:0CoA) (y002180), EC 1.3.1.93
   0.271681 prot_Q6CHU1 [cytoplasm] + H+ [endoplasmic reticulum membrane] + NADPH [endoplasmic reticulum membrane] + trans-tetracos-2-enoyl-CoA [endoplasmic reticulum membrane] → tetracosanoyl-CoA [endoplasmic reticulum membrane] + NADP(+) [endoplasmic reticulum membrane]
   Genes: YALI0A04983g
   Evidence: PMID 22345606
   Note: Reaction included due to orthology with S. cerevisiae gene, added by getModelFromHomology

40. elongase III (3-oxohexacosanoyl-CoA) (y002160), EC 2.3.1.199
   30.0797 prot_Q6CDY7 [cytoplasm] + malonyl-CoA [endoplasmic reticulum membrane] + H+ [endoplasmic reticulum membrane] + tetracosanoyl-CoA [endoplasmic reticulum membrane] → carbon dioxide [endoplasmic reticulum membrane] + coenzyme A [endoplasmic reticulum membrane] + 3-oxohexacosanoyl-CoA [endoplasmic reticulum membrane]
   Genes: YALI0B20196g
   Evidence: PMID 22345606
   Note: Reaction included due to orthology and bidirectional BLAST with S. cerevisiae gene, added by getModelFromHomology

41. B-ketoacyl-CoA reductase ((S)-3-hydroxyhexacosanoyl-CoA) (y002167), EC 1.1.1.330
   0.534626 prot_Q6CHP1 [cytoplasm] + H+ [endoplasmic reticulum membrane] + 3-oxohexacosanoyl-CoA [endoplasmic reticulum membrane] + NADPH [endoplasmic reticulum membrane] → NADP(+) [endoplasmic reticulum membrane] + (S)-3-hydroxyhexacosanoyl-CoA [endoplasmic reticulum membrane]
   Genes: YALI0A06787g
   Evidence: PMID 22345606
   Note: Reaction included due to orthology and bidirectional BLAST with S. cerevisiae gene, added by getModelFromHomology

42. B-hydroxyacyl-CoA dehydratase (trans-hexacos-2-enoyl-CoA) (y002174), EC 4.2.1.134
   5.00931 prot_Q6C203 [cytoplasm] + (S)-3-hydroxyhexacosanoyl-CoA [endoplasmic reticulum membrane] → H2O [endoplasmic reticulum membrane] + trans-hexacos-2-enoyl-CoA [endoplasmic reticulum membrane]
   Genes: YALI0F11935g
   Evidence: PMID 22345606
   Note: Reaction included due to orthology with S. cerevisiae gene, added by getModelFromHomology

43. B-hydroxyacyl-CoA dehydratase (trans-hexacos-2-enoyl-CoA) (reversible) (y002174_REV), EC 4.2.1.134
   5.50078 prot_Q6C203 [cytoplasm] + H2O [endoplasmic reticulum membrane] + trans-hexacos-2-enoyl-CoA [endoplasmic reticulum membrane] → (S)-3-hydroxyhexacosanoyl-CoA [endoplasmic reticulum membrane]
   Genes: YALI0F11935g
   Evidence: PMID 22345606
   Note: Reaction included due to orthology with S. cerevisiae gene, added by getModelFromHomology

44. trans-2-enoyl-CoA reductase (n-C26:0CoA) (y002181), EC 1.3.1.93
   70.5784 prot_Q6CHU1 [cytoplasm] + H+ [endoplasmic reticulum membrane] + NADPH [endoplasmic reticulum membrane] + trans-hexacos-2-enoyl-CoA [endoplasmic reticulum membrane] → NADP(+) [endoplasmic reticulum membrane] + hexacosanoyl-CoA [endoplasmic reticulum membrane]
   Genes: YALI0A04983g
   Evidence: PMID 22345606
   Note: Reaction included due to orthology with S. cerevisiae gene, added by getModelFromHomology

45. peroxisomal acyl-CoA thioesterase (4:0) (y002232), EC 3.1.2.2
   2.01999 prot_Q6C1N6 [cytoplasm] + H2O [peroxisome] + butanoyl-CoA [peroxisome] → coenzyme A [peroxisome] + H+ [peroxisome] + butyrate [peroxisome]
   Genes: YALI0F14729g
   Evidence: PMID 16490786
   Note: Reaction included due to orthology with S. cerevisiae gene, added by getModelFromHomology

46. peroxisomal acyl-CoA thioesterase (6:0) (y002233), EC 3.1.2.2
   2.3453 prot_Q6C1N6 [cytoplasm] + H2O [peroxisome] + hexanoyl-CoA [peroxisome] → coenzyme A [peroxisome] + H+ [peroxisome] + hexanoate [peroxisome]
   Genes: YALI0F14729g
   Evidence: PMID 16490786
   Note: Reaction included due to orthology with S. cerevisiae gene, added by getModelFromHomology

47. peroxisomal acyl-CoA thioesterase (16:1) (y002234), EC 3.1.2.2
   2.20784 prot_Q6C1N6 [cytoplasm] + H2O [peroxisome] + palmitoleoyl-CoA [peroxisome] → coenzyme A [peroxisome] + H+ [peroxisome] + palmitoleate [peroxisome]
   Genes: YALI0F14729g
   Evidence: PMID 16490786
   Note: Reaction included due to orthology with S. cerevisiae gene, added by getModelFromHomology

48. peroxisomal acyl-CoA thioesterase (18:1) (y002235), EC 3.1.2.2
   2.22484 prot_Q6C1N6 [cytoplasm] + H2O [peroxisome] + oleoyl-CoA [peroxisome] → coenzyme A [peroxisome] + H+ [peroxisome] + oleate [peroxisome]
   Genes: YALI0F14729g
   Evidence: PMID 16490786
   Note: Reaction included due to orthology with S. cerevisiae gene, added by getModelFromHomology

49. oleoyl-CoA desaturase (n-C18:1CoA - n-C18:2CoA), ER membrane (y300009), EC 1.14.19.1
   30.4928 prot_Q6CCW6 [cytoplasm] + H+ [endoplasmic reticulum membrane] + oxygen [endoplasmic reticulum membrane] + NADH [endoplasmic reticulum membrane] + oleoyl-CoA [endoplasmic reticulum membrane] → linoleoyl-CoA [endoplasmic reticulum membrane] + 2 H2O [endoplasmic reticulum membrane] + NAD [endoplasmic reticulum membrane]
   Genes: YALI0C05951g
   Note: Manual curation from iYali4

Genes: YALI0F14729g, YALI0C19624g, YALI0B20196g, YALI0A06787g, YALI0F11935g, YALI0A04983g, YALI0C05951g